B_fragilis_NCTC9343 (cumbof/muODE): D-xylose degradation I
Organism: an organism or community that the file does not name
7 reactions and 2 genes.

- D-Glucose <=> D-Fructose in the cytosol. D-glucose aldose-ketose-isomerase (EC 5.3.1.5), encoded by NC_003228_3_2278. KEGG R00307; MetaNetX MNXR105254.
- beta-D-Glucose <=> D-Fructose in the cytosol. D-glucose aldose-ketose-isomerase (EC 5.3.1.5), encoded by NC_003228_3_2278.
- ALPHA-D-GLUCOSE <=> D-Fructose in the cytosol. alpha-D-Glucose aldose-ketose-isomerase (EC 5.3.1.5), encoded by NC_003228_3_2278.
- Xylose <=> D-Lyxulose in the cytosol. D-xylose aldose-ketose-isomerase (EC 5.3.1.5), encoded by NC_003228_3_2278. KEGG R01432; MetaNetX MNXR105253.
- ATP + D-Lyxulose => H+ + ADP + D-Xylulose5-phosphate in the cytosol. ATP:D-xylulose 5-phosphotransferase (EC 2.7.1.17), encoded by NC_003228_3_2277. KEGG R01639; MetaNetX MNXR105255.
- alpha-D-Xylose <=> D-Lyxulose in the cytosol. D-xylose aldose-ketose-isomerase (EC 5.3.1.5), encoded by NC_003228_3_2278.
- beta-D-Xylose <=> D-Lyxulose in the cytosol. D-xylose aldose-ketose-isomerase (EC 5.3.1.5), encoded by NC_003228_3_2278.

Genes: NC_003228_3_2278, NC_003228_3_2277